One subsystem of 1382926.3 (emmamglass/Bacterial_Pathogens_GENRE_Database), a genome-scale metabolic model of Helicobacter pylori oki828: 18 reactions and 21 genes.
The model file names no subsystems; reactions are grouped by the subsystem or pathway that their identifiers have in BiGG, VMH, KEGG or MetaCyc, so a group may be only a fragment of its pathway.
Identifiers like hpyg:HPOKI673_00740 are KEGG genes, often of other species, which seem to stand in for this genome's matching genes.

reaction | equation | compartment | EC | gene rule | PMID
Dahpsyn-Rxn.N | Phosphoenolpyruvate + H2O + D-Erythrose4-phosphate => DAHP + Phosphate | cytosol | 2.5.1.54, 4.1.2.15 | hpyg:HPOKI673_00740 | -
3-Dehydroquinate-Synthase-Rxn.D | DAHP => 5-Dehydroquinate + Phosphate | cytosol | 4.2.3.4 | hpye:HPOKI154_01540 | -
3-DEHYDROQUINATE-DEHYDRATASE-RXN | 5-Dehydroquinate <=> 3-Dehydroshikimate + H2O | cytosol | 4.2.1.10 | hps:HPSH_02125 | -
Shikimate 5-Dehydrogenase | NADP + Shikimate <=> NADPH + H+ + 3-Dehydroshikimate | cytosol | 1.1.1.25, 1.1.1.282 | hpyh:HPOKI828_06320 | -
L-Arogenate hydro-lyase (decarboxylating) | Pretyrosine + H+ => H2O + CO2 + L-Phenylalanine | cytosol | 4.2.1.51, 4.2.1.91 | lri:NCTC12151_00836 or ipo:Ilyop_1568 | -
ATP:shikimate 3-phosphotransferase | Shikimate + ATP <=> ADP + H+ + 3-phosphoshikimate | cytosol | 2.7.1.71 | hpyh:HPOKI828_00860 | -
3-Phosphoshikimate 1-Carboxyvinyltransferase | 3-phosphoshikimate + Phosphoenolpyruvate => 5-O--1-Carboxyvinyl-3-phosphoshikimate + Phosphate | cytosol | 2.5.1.19 | hpyh:HPOKI828_05220 or rar:RIA_1481 | -
Chorismate Synthase | 5-O--1-Carboxyvinyl-3-phosphoshikimate => Phosphate + Chorismate | cytosol | 4.2.3.5 | hpye:HPOKI154_03390 | -
ANS | Chorismate + L-Glutamine => Anthranilate + Pyruvate + L-Glutamate + H+ | cytosol | 4.1.3.27 | hpye:HPOKI154_06475 or hpyh:HPOKI828_06485 or hps:HPSH_06640 | -
ANPRT | Anthranilate + PRPP => N-5-phosphoribosyl-anthranilate + PPi + H+ | cytosol | 2.4.2.18 | daa:AKL17_1428 or hpye:HPOKI154_06470 | -
Pra Isomerase | N-5-phosphoribosyl-anthranilate <=> 1-(2-carboxyphenylamino)-1-deoxyribulose 5-phosphate | cytosol | 5.3.1.24 | hpyh:HPOKI828_06470 | -
1-(2-Carboxyphenylamino)-1-deoxy-D-ribulose-5-phosphate | 1-(2-carboxyphenylamino)-1-deoxyribulose 5-phosphate + H+ => H2O + CO2 + Indoleglycerol phosphate | cytosol | 4.1.1.48 | hpyd:HPOKI128_01505 or hpyh:HPOKI828_06470 | -
(1S,2R)-1-C-(Indol-3-Yl)Glycerol 3-Phosphate D-Glyceraldehyde-3-Phosphate-Lyase | Indoleglycerol phosphate <=> indol + Glyceraldehyde3-phosphate | cytosol | 4.1.2.8, 4.2.1.20 | hpyh:HPOKI828_06465 or hpyh:HPOKI828_06460 | -
L-Serine hydro-lyase (adding indoleglycerol-phosphate) | L-Serine + indol => L-Tryptophan + H2O | cytosol | 4.2.1.122, 4.2.1.20 | hpyh:HPOKI828_06465 or hpyh:HPOKI828_06460 | -
Chorismate Pyruvate-Lyase (Amino-Accepting; Anthranilate-Forming) | NH3 + Chorismate => H2O + Pyruvate + H+ + Anthranilate | cytosol | 4.1.3.27 | hpye:HPOKI154_06475 or hpyh:HPOKI828_06485 or hps:HPSH_06640 | -
Chorismate Mutase | Chorismate => Prephenate | cytosol | 5.4.99.5 | hpye:HPOKI154_01580 | -
Prephenate Dehydratase | H+ + Prephenate => Phenylpyruvate + H2O + CO2 | cytosol | 4.2.1.51, 4.2.1.91 | lri:NCTC12151_00836 or ipo:Ilyop_1568 | -
Prephenate Dehydrogenase | NAD + Prephenate => NADH + CO2 + p-hydroxyphenylpyruvate | cytosol | 1.3.1.12 | hpyh:HPOKI828_06975 | -

Genes: hpye:HPOKI154_06475, hpyh:HPOKI828_06485, hps:HPSH_06640, hpyh:HPOKI828_06465, hpyh:HPOKI828_06460, hpyd:HPOKI128_01505, hpyh:HPOKI828_06470, hpye:HPOKI154_01580, hpyg:HPOKI673_00740, lri:NCTC12151_00836, ipo:Ilyop_1568, hpye:HPOKI154_01540, hps:HPSH_02125, hpyh:HPOKI828_06975, daa:AKL17_1428, hpye:HPOKI154_06470, hpyh:HPOKI828_05220, rar:RIA_1481, hpye:HPOKI154_03390, hpyh:HPOKI828_00860, hpyh:HPOKI828_06320

Subsystem: Phenylalanine, tyrosine and tryptophan biosynthesis